One subsystem of Clostridium difficile 630 (csbl/Jenior_CdifficileGENRE_2021), a genome-scale metabolic model of Clostridioides difficile 630: 13 reactions and 10 genes.
The model file names no subsystems; reactions are grouped by the subsystem or pathway that their identifiers have in BiGG, VMH, KEGG or MetaCyc, so a group may be only a fragment of its pathway.

- NADPH + H+ + 1-Hydroxy-2-methyl-2-butenyl 4-diphosphate → H2O + NADP + DMAPP in the cytosol. dimethyallyl diphosphate:NADP+ oxidoreductase (EC 1.17.1.2), encoded by 272563_._8_._peg_._1908.
- Isopentenyldiphosphate + DMAPP ⇌ PPi + H+ + Geranyldiphosphate in the cytosol. Dimethylallyl-diphosphate:isopentenyl-diphosphate (EC 2.5.1.1), encoded by 272563_._8_._peg_._1264.
- Isopentenyldiphosphate + Geranyldiphosphate ⇌ PPi + H+ + Farnesyldiphosphate in the cytosol. Geranyl-diphosphate:isopentenyl-diphosphate geranyltrans-transferase (EC 2.5.1.10), encoded by 272563_._8_._peg_._1264 or 272563_._8_._peg_._1264.
- Isopentenyldiphosphate + Farnesyldiphosphate → PPi + H+ + Geranylgeranyl diphosphate in the cytosol. trans,trans-Farnesyl-diphosphate:isopentenyl-diphosphate farnesyltranstransferase (EC 2.5.1.29), encoded by 272563_._8_._peg_._3425.
- 8 Isopentenyldiphosphate + Farnesyldiphosphate ⇌ 8 PPi + 8 H+ + Bactoprenyl diphosphate in the cytosol. Undecaprenyl diphosphate synthase (EC 2.5.1.31), encoded by 272563_._8_._peg_._2248 or 272563_._8_._peg_._2889.
- NADP + 2-C-methyl-D-erythritol4-phosphate ⇌ NADPH + H+ + 1-deoxy-D-xylulose5-phosphate in the cytosol. 1-Deoxy-D-xylulose-5-phosphate isomeroreductase (EC 1.1.1.267), encoded by 272563_._8_._peg_._2243.
- NADH + H+ + 1-Hydroxy-2-methyl-2-butenyl 4-diphosphate → H2O + NAD + DMAPP in the cytosol. 1-hydroxy-2-methyl-2-(E)-butenyl 4-diphosphate reductase (dmpp) (EC 1.17.1.2), encoded by 272563_._8_._peg_._1908.
- ATP + Mevalonic acid → ADP + H+ + 5-phosphomevalonate in the cytosol. ATP:(R)-mevalonate 5-phosphotransferase (EC 2.7.1.36), encoded by 272563_._8_._peg_._1895.
- NADH + H+ + 1-Hydroxy-2-methyl-2-butenyl 4-diphosphate → H2O + NAD + Isopentenyldiphosphate in the cytosol. isopentenyl-diphosphate:NAD+ oxidoreductase (EC 1.17.1.2), encoded by 272563_._8_._peg_._1908.
- CTP + 2-C-methyl-D-erythritol4-phosphate ⇌ PPi + 4--cytidine5-diphospho-2-C-methyl-D-erythritol in the cytosol. CTP: 2-C-Methyl-D-erythritol 4-phosphate cytidylyltransferase (EC 2.7.7.60), encoded by 272563_._8_._peg_._56.
- ATP + 4--cytidine5-diphospho-2-C-methyl-D-erythritol → ADP + H+ + 2-phospho-4--cytidine5-diphospho-2-C-methyl-D-erythritol in the cytosol. ATP:4-(Cytidine 5'-diphospho)-2-C-methyl-D-erythritol 2-phosphotransferase (EC 2.7.1.148), encoded by 272563_._8_._peg_._3736.
- 2-phospho-4--cytidine5-diphospho-2-C-methyl-D-erythritol ⇌ CMP + 2-C-methyl-D-erythritol2-4-cyclodiphosphate in the cytosol. 2-Phospho-4-(cytidine 5'-diphospho)-2-C-methyl-D-erythritol CMP-lyase (cyclizing) (EC 4.6.1.12), encoded by 272563_._8_._peg_._57.
- NADPH + H+ + 1-Hydroxy-2-methyl-2-butenyl 4-diphosphate → H2O + NADP + Isopentenyldiphosphate in the cytosol. isopentenyl-diphosphate:NAD(P)+ oxidoreductase (EC 1.17.1.2), encoded by 272563_._8_._peg_._1908.

Subsystem: Terpenoid backbone biosynthesis